Bacterial secretion system - Rhodopseudomonas palustris TIE-1
KEGG pathway rpt03070
Organism: Rhodopseudomonas palustris TIE-1 (Prokaryotes > Bacteria > Alphaproteobacteria > Rhodopseudomonas)
Derived from the reference map by orthology, which does not show that the pathway is active here.
Class: Environmental Information Processing > Membrane transport

Gram-negative bacteria secrete a wide range of proteins whose functions include biogenesis of organelles, such as pilli and flagella, nutrient acquisition, virulence, and efflux of drugs and other toxins. Six distinct secretion systems have been shown to mediate protein export through the inner and outer membranes of Gram-negative bacteria. These pathways are highly conserved throughout the Gram-negative bacterial species. In Gram-positive bacteria, secreted proteins are commonly translocated across the single membrane by the Sec pathway or the two-arginine (Tat) pathway.

Genes:
* Rpal_2013: type I secretion outer membrane protein, TolC family [K12340]
* Rpal_2851: type I secretion outer membrane protein, TolC family [K12340]
* Rpal_3172: protein-export membrane protein SecD [K03072]
* Rpal_3171: protein-export membrane protein SecF [K03074]
* Rpal_3694: preprotein translocase, SecE subunit [K03073]
* Rpal_3232: preprotein translocase, SecG subunit [K03075]
* Rpal_3647: preprotein translocase, SecY subunit [K03076]
* Rpal_3173: preprotein translocase, YajC subunit [K03210]
* Rpal_0636: 60 kDa inner membrane insertion protein [K03217]
* Rpal_0511: preprotein translocase, SecA subunit [K03070; EC 7.4.2.8]
* Rpal_0207: signal recognition particle-docking protein FtsY [K03110]
* Rpal_0304: protein-export protein SecB [K03071]
* Rpal_0246: signal recognition particle protein [K03106; EC 3.6.5.4]
* Rpal_3189: twin-arginine translocation protein, TatA/E family subunit [K03116]
* Rpal_3188: putative sec-independent protein translocase protein [K03117]
* Rpal_3187: Sec-independent protein translocase, TatC subunit [K03118]

Compounds on the reference map, across all species:
ATP
